Sulfur metabolism in Escherichia coli 2867750
Subsystem of AGORA2 Escherichia coli 2867750, a genome-scale metabolic model of Escherichia coli 2867750, version 2.01. It holds 13 reactions and 20 genes.

reaction | equation | compartment | EC | gene rule | PMID
S-Alkyl-L-cysteine S-oxide alkyl-sulfenate-lyase | S-Alkyl-L-cysteine S-oxide <-> 2-aminoacrylic acid + Alkyl sulfenate | cytosol | - | EC2867750_RS07785 | -
Adenosine phosphosulfate reductase (Menaquinol) | Menaquinol 8 + Phosphoadenosine phosphosulfate -> 2 proton + Menaquinone 8 + adenosine 3,5-bismonophosphate(4-) + Sulfite | cytosol | 1.8.4.8 | 1116031.3.3199_12.peg | -
sulfite reductase (NADPH2) | 5 proton + 3 Nicotinamide adenine dinucleotide phosphate - reduced + Sulfite -> 3 Water + Hydrogen sulfide + 3 Nicotinamide adenine dinucleotide phosphate | cytosol | 1.8.1.2 | 1116031.3.3200_14.peg or 1116031.3.3201_15.peg | -
Thiosulfate thiol sulfurtransferase | 2 Reduced glutathione + thiosulfate(2-) <-> Oxidized glutathione + Hydrogen sulfide + Sulfite | cytosol | - | WP_001387955.1 | -
Thiosulfate Sulfurtransferase | hydrogen cyanide + thiosulfate(2-) <-> proton + Sulfite + thiocyanate | cytosol | 2.8.1.1 | EC2867750_RS20025 | -
thiol-containing-reductant:hydroperoxide oxidoreductase | 2 Aryl thiol + Hydroperoxide <-> Water + alcohol + Oxidized thiol-containing reductant (R-S-S-R) | cytosol | - | WP_001068682.1 | -
S-Methyl-3-phospho-1-thio-D-glycerate phosphohydrolase | Water + S-Methyl-3-phospho-1-thio-D-glycerate <-> proton + S-Methyl-1-thio-D-glycerate + hydrogenphosphate | cytosol | - | EC2867750_RS19815 or WP_001031729.1 | -
Sulfoacetaldehyde acetyltransferase | hydrogenphosphate + Sulfoacetaldehyde -> Acetyl phosphate + proton + Sulfite | cytosol | 2.3.3.15 | EC2867750_RS01705 or WP_001387255.1 | -
Sulfate adenyltransferase | ATP + GTP + Water + sulfate -> 5-adenylyl sulfate(2-) + GDP + hydrogenphosphate + Diphosphate | cytosol | 2.7.7.4 | (WP_000372108.1 or EC2867750_RS16190) and EC2867750_RS16185 | -
Taurine dioxygenase | 2-Oxoglutarate + O2 + Taurine -> Aminoacetaldehyde + Carbon dioxide + proton + Sulfite + Succinate | cytosol | 1.14.11.17 | EC2867750_RS01905 | -
FMN-dependent monooxygenase taurine | Reduced FMN + O2 + Taurine -> Aminoacetaldehyde + FMN + Water + proton + Sulfite | cytosol | - | EC2867750_RS05120 or WP_000055996.1 | -
AMP,sulfite:thioredoxin-disulfide oxidoreductase(adenosine-5-phosphosulfate-forming) | Water + Phosphoadenosine phosphosulfate + Reduced thioredoxin -> AMP + 2 proton + hydrogenphosphate + Sulfite + Oxidized thioredoxin | cytosol | 1.8.4.10 | EC2867750_RS16245 and unknown gene | -
Thioredoxin reductase (EC 1.8.1.9) | proton + Nicotinamide adenine dinucleotide phosphate - reduced + Oxidized thioredoxin <-> Nicotinamide adenine dinucleotide phosphate + Reduced thioredoxin | cytosol | 1.8.1.9 | EC2867750_RS04835 or WP_000537418.1 | -